MetaCyc:L-serine biosynthesis I in an organism or community that the file does not name
Subsystem of Model Exported from COBRA Toolbox (emilpaulitz/PCM), a genome-scale metabolic model of an organism or community that the file does not name. It holds 11 reactions and 6 genes.

1. O-phospho-L-serine phosphohydrolase (R00582), EC 3.1.3.3
   H2O, water + O-Phosphoserine + 4.28153 prot_G00415 -> Orthophosphate + Serine  (chloroplast)
   Genes: ATJea_1G27310

2. 3-Phospho-D-glycerate:NAD+ 2-oxidoreductase (R01513_EXP_1), EC 1.1.1.95
   3-Phosphoglycerate + NAD+ + 0.103971 prot_G00323 -> NADH + H+, proton + 3-Phosphohydroxypyruvate  (chloroplast)
   Genes: ATJea_1G26460

3. 3-Phospho-D-glycerate:NAD+ 2-oxidoreductase (reversible) (R01513_REV_EXP_1), EC 1.1.1.95
   NADH + H+, proton + 3-Phosphohydroxypyruvate + 0.00622726 prot_G00323 -> 3-Phosphoglycerate + NAD+  (chloroplast)
   Genes: ATJea_1G26460

4. 3-Phospho-D-glycerate:NAD+ 2-oxidoreductase (R01513_EXP_2), EC 1.1.1.95
   3-Phosphoglycerate + NAD+ + 0.0970602 prot_G00728 -> NADH + H+, proton + 3-Phosphohydroxypyruvate  (chloroplast)
   Genes: ATJea_3G28700

5. 3-Phospho-D-glycerate:NAD+ 2-oxidoreductase (reversible) (R01513_REV_EXP_2), EC 1.1.1.95
   NADH + H+, proton + 3-Phosphohydroxypyruvate + 0.00581336 prot_G00728 -> 3-Phosphoglycerate + NAD+  (chloroplast)
   Genes: ATJea_3G28700

6. 3-Phospho-D-glycerate:NAD+ 2-oxidoreductase (R01513_EXP_3), EC 1.1.1.95
   3-Phosphoglycerate + NAD+ + 0.0987883 prot_G01170 -> NADH + H+, proton + 3-Phosphohydroxypyruvate  (chloroplast)
   Genes: ATJea_4G41180

7. 3-Phospho-D-glycerate:NAD+ 2-oxidoreductase (reversible) (R01513_REV_EXP_3), EC 1.1.1.95
   NADH + H+, proton + 3-Phosphohydroxypyruvate + 0.00591686 prot_G01170 -> 3-Phosphoglycerate + NAD+  (chloroplast)
   Genes: ATJea_4G41180

8. 3-Phosphoserine:2-oxoglutarate aminotransferase (reversible) (R04173_REV_EXP_1), EC 2.6.1.52
   Glutamate + 3-Phosphohydroxypyruvate + 0.748144 prot_G00448 -> alpha-Ketoglutarate, 2-Oxoglutarate + O-Phosphoserine  (chloroplast)
   Genes: ATJea_2G17640

9. 3-Phosphoserine:2-oxoglutarate aminotransferase (R04173_EXP_1), EC 2.6.1.52
   alpha-Ketoglutarate, 2-Oxoglutarate + O-Phosphoserine + 0.748144 prot_G00448 -> Glutamate + 3-Phosphohydroxypyruvate  (chloroplast)
   Genes: ATJea_2G17640

10. 3-Phosphoserine:2-oxoglutarate aminotransferase (reversible) (R04173_REV_EXP_2), EC 2.6.1.52
   Glutamate + 3-Phosphohydroxypyruvate + 0.75799 prot_G01035 -> alpha-Ketoglutarate, 2-Oxoglutarate + O-Phosphoserine  (chloroplast)
   Genes: ATJea_4G42590

11. 3-Phosphoserine:2-oxoglutarate aminotransferase (R04173_EXP_2), EC 2.6.1.52
   alpha-Ketoglutarate, 2-Oxoglutarate + O-Phosphoserine + 0.75799 prot_G01035 -> Glutamate + 3-Phosphohydroxypyruvate  (chloroplast)
   Genes: ATJea_4G42590

Genes: ATJea_1G27310, ATJea_1G26460, ATJea_3G28700, ATJea_4G41180, ATJea_2G17640, ATJea_4G42590